One subsystem of blankName (saracardoso/Metabolic_Models), a genome-scale metabolic model of Homo sapiens: 8 reactions and 9 genes.

1. MAR03356, EC 1.3.3.6
   (13Z)-eicosenoyl-CoA + O2 -> H2O2 + trans,cis-2,13-eicosadienoyl-CoA  (peroxisome)
   Genes: ACOX3 or ACOX1

2. MAR03357, EC 4.2.1.17
   H2O + trans,cis-2,13-eicosadienoyl-CoA -> 3(S)-hydroxy-13-cis-eicosenoyl-CoA  (peroxisome)
   Genes: HADHA and EHHADH and ECI1 and ECI2

3. MAR03358, EC 1.1.1.35, 1.1.1.211
   3(S)-hydroxy-13-cis-eicosenoyl-CoA + NAD+ -> 3-oxo-13-cis-eicosenoyl-CoA + H+ + NADH  (peroxisome)
   Genes: ACAA1 and EHHADH and HSD17B4

4. MAR03359, EC 2.3.1.16
   3-oxo-13-cis-eicosenoyl-CoA + CoA -> acetyl-CoA + cis-vaccenoyl-CoA  (peroxisome)
   Genes: ACAA1 and MYO5B

5. MAR03360, EC 1.3.3.6
   cis-vaccenoyl-CoA + O2 -> H2O2 + trans,cis-octadeca-2,11-dienoyl-CoA  (peroxisome)
   Genes: ACOX3 or ACOX1

6. MAR03361, EC 4.2.1.17
   H2O + trans,cis-octadeca-2,11-dienoyl-CoA -> (S)-3-hydroxy-11-cis-octadecenoyl-CoA  (peroxisome)
   Genes: HADHA and EHHADH and ECI1 and ECI2

7. MAR03362, EC 1.1.1.35, 1.1.1.211
   (S)-3-hydroxy-11-cis-octadecenoyl-CoA + NAD+ -> 3-oxo-11-cis-octadecenoyl-CoA + H+ + NADH  (peroxisome)
   Genes: ACAA1 and EHHADH and HSD17B4

8. MAR03363, EC 2.3.1.16
   3-oxo-11-cis-octadecenoyl-CoA + CoA -> acetyl-CoA + palmitoleoyl-CoA  (peroxisome)
   Genes: ACAA1 and MYO5B

Genes: ACOX3, ACOX1, HADHA, EHHADH, ECI1, ECI2, ACAA1, HSD17B4, MYO5B

Subsystem: Beta oxidation of unsaturated fatty acids (n-7) (peroxisomal)